2026093.4 (emmamglass/bacterialvaginosis_interactions): Selenocompound metabolism
Organism: Bifidobacteriaceae bacterium NR016
4 reactions and 12 genes.
The model file names no subsystems; reactions are grouped by the subsystem or pathway that their identifiers have in BiGG, VMH, KEGG or MetaCyc, so a group may be only a fragment of its pathway.
The model names genes by KEGG entries, such as pmob:HG718_01310. These are probably homologs, not this organism's own genes.

1. ATP:selenate adenylyltransferase, EC 2.7.7.4
   Selenate + ATP <-> PPi + Adenylylselenate  (cytosol)
   Genes: pmob:HG718_01310 or rpe:RPE_1761 or pcay:FRD00_13355 or chn:A605_12790 or nio:NITINOP_1277 or rpd:RPD_1153

2. Hydrogen selenide:NADP+ oxidoreductase, EC 1.8.1.-, 1.8.1.9
   Selenite + 3 NADPH + 4 H+ <-> Selenide + 3 H2O + 3 NADP  (cytosol)
   Genes: myv:G155_14230 or ffa:FFWV33_10370 or sfu:Sfum_3874 or gva:HMPREF0424_0054

3. methaneselenol:NADP+ oxidoreductase, EC 1.8.1.9
   Methylselenic acid + 2 NADPH + 3 H+ <-> Methaneselenol + 2 H2O + 2 NADP  (cytosol)
   Genes: myv:G155_14230 or ffa:FFWV33_10370 or sfu:Sfum_3874 or gva:HMPREF0424_0054

4. 5-methyltetrahydropteroyltri-L-glutamate:L-selenohomocysteine Se-methyltransferase, EC 2.1.1.13, 2.1.1.14
   5-Methyltetrahydropteroyltri-L-glutamate + Selenohomocysteine <-> Tetrahydropteroyltri-L-glutamate + Selenomethionine  (cytosol)
   Genes: daa:AKL17_2636 or gva:HMPREF0424_0934